nanno_CCMP537_no_underscores (svooss/iSO1949_N_oceanica-GEM): Cysteine and methionine metabolism
Organism: an organism or community that the file does not name
9 reactions and 5 genes.

1. 3-sulfinopyruvate hydrolase (spontaneous), chloroplast (3SPYRSPh), EC 3.13.1
   3-Sulfinopyruvate + H2O => HSO3 + Pyruvate  (H)

2. 3-sulfinopyruvate hydrolase (spontaneous), mitochondria (3SPYRSPm), EC 3.13.1
   3-Sulfinopyruvate + H2O => HSO3 + Pyruvate  (mitochondrion)

3. O3-Acetyl-L-serine acetate-lyase (adding hydrogen sulfide), cytosol (ACSERSULL), EC 2.5.1.47
   O-Acetyl-L-serine + Thiosulfate => Acetate + H+ + S-Sulfo-L-cysteine  (cytoplasm)
   Genes: NSV4U009972.m.28749 or evm.model.NODE_16034_length_57654_cov_46.603600.9 or evm.model.NODE_2203_length_77821_cov_30.681860.11

4. O3-Acetyl-L-serine acetate-lyase (adding hydrogen sulfide), chloroplast (ACSERSULLh), EC 2.5.1.47
   O-Acetyl-L-serine + Thiosulfate => Acetate + H+ + S-Sulfo-L-cysteine  (H)
   Genes: evm.model.NODE_16034_length_57654_cov_46.603600.9 or evm.model.NODE_2203_length_77821_cov_30.681860.11

5. O3-Acetyl-L-serine acetate-lyase (adding hydrogen sulfide), mitochondria (ACSERSULLm), EC 2.5.1.47
   O-Acetyl-L-serine + Thiosulfate => Acetate + H+ + S-Sulfo-L-cysteine  (mitochondrion)
   Genes: evm.model.NODE_16034_length_57654_cov_46.603600.9

6. L-Cysteine:2-oxoglutarate aminotransferase (CYSTAm), EC 2.6.1.1, 2.6.1.3
   2-Oxoglutarate + L-Cysteine <=> L-Glutamate + Mercaptopyruvate  (mitochondrion)
   Genes: evm.model.NODE_2080_length_84521_cov_33.951492.8 or NSV4U004634.m.21771

7. O-Succinyl-L-homoserine succinate-lyase (adding cysteine) (SHSL1h), EC 2.5.1.48
   L-Cysteine + O-Succinyl-L-homoserine => L-Cystathionine + H+ + Succinate  (H)
   Genes: evm.model.NODE_2203_length_77821_cov_30.681860.11

8. O-succinyl-L-homoserine succinate-lyase (adding hydrogen sulfide) (SHSL2h), EC 2.5.1.-, 2.5.1.48
   Hydrogen sulfide + O-Succinyl-L-homoserine => L-Homocysteine + Succinate  (H)
   Genes: evm.model.NODE_2203_length_77821_cov_30.681860.11

9. O-Succinyl-L-homoserine succinate-lyase (deaminating;2-oxobutanoate-forming) (SHSL4h), EC 2.5.1.48, 4.2.99.9, 4.3.1
   H2O + O-Succinyl-L-homoserine => 2-Oxobutanoate + H+ + Ammonium + Succinate  (H)
   Genes: evm.model.NODE_2203_length_77821_cov_30.681860.11 Closed in the default model.